Metabolic pathways - Niveispirillum cyanobacteriorum (part 4 of 9)
KEGG pathway ncb01100
Organism: Niveispirillum cyanobacteriorum (Prokaryotes > Bacteria > Alphaproteobacteria > Niveispirillum)
Genes are placed on KEGG's reference pathway by orthology. The organism may not use every step.

Phenylalanine biosynthesis, chorismate => phenylpyruvate => phenylalanine (module M00024, complete in this genome)
Step 2: Prephenate <=> Phenylpyruvate. Prephenate <=> Phenylpyruvate + H2O + CO2 (R01373, EC 4.2.1.51, 4.2.1.91). Catalysed by cyclohexadienyl dehydratase: C0V82_24565; prephenate dehydratase: C0V82_16965; chorismate mutase / prephenate dehydratase: C0V82_11680.
Step 3: Phenylpyruvate <=> L-Phenylalanine. L-Phenylalanine + 2-Oxoglutarate <=> Phenylpyruvate + L-Glutamate (R00694, EC 2.6.1.1, 2.6.1.57, 2.6.1.9). Catalysed by aspartate aminotransferase: C0V82_04735; histidinol-phosphate aminotransferase: C0V82_16775; aromatic-amino-acid transaminase: C0V82_16880.

C10-C20 isoprenoid biosynthesis, bacteria (module M00364, complete in this genome)
Step 1: Dimethylallyl diphosphate + Isopentenyl diphosphate <=> Geranyl diphosphate. Dimethylallyl diphosphate + Isopentenyl diphosphate <=> Diphosphate + Geranyl diphosphate (R01658, EC 2.5.1.1). Catalysed by farnesyl diphosphate synthase: C0V82_15850; geranylgeranyl diphosphate synthase, type II: C0V82_18180.
Step 2: Geranyl diphosphate + Isopentenyl diphosphate <=> trans,trans-Farnesyl diphosphate. Geranyl diphosphate + Isopentenyl diphosphate <=> Diphosphate + trans,trans-Farnesyl diphosphate (R02003, EC 2.5.1.10). Catalysed by farnesyl diphosphate synthase: C0V82_15850; geranylgeranyl diphosphate synthase, type II: C0V82_18180.
Step 3: trans,trans-Farnesyl diphosphate + Isopentenyl diphosphate <=> Geranylgeranyl diphosphate. trans,trans-Farnesyl diphosphate + Isopentenyl diphosphate <=> Diphosphate + Geranylgeranyl diphosphate (R02061, EC 2.5.1.29). Catalysed by geranylgeranyl diphosphate synthase, type II: C0V82_18180.

Tyrosine biosynthesis, chorismate => arogenate => tyrosine (module M00040, complete in this genome)
Step 1: Chorismate <=> Prephenate. Reaction R01715 (C0V82_11680), as in step 1 of module M00024.
Step 2: Prephenate <=> L-Arogenate. Oxaloacetate + L-Arogenate <=> L-Aspartate + Prephenate (R01731, EC 2.6.1.57). Catalysed by aromatic-amino-acid transaminase: C0V82_16880.
Step 3: L-Arogenate <=> L-Tyrosine. L-Arogenate + NAD+ <=> L-Tyrosine + CO2 + NADH + H+ (R00732, EC 1.3.1.43). Catalysed by cyclohexadieny/prephenate dehydrogenase: C0V82_11760.

Proline biosynthesis, glutamate => proline (module M00015, complete in this genome)
Step 1: L-Glutamate <=> L-Glutamyl 5-phosphate. ATP + L-Glutamate <=> ADP + L-Glutamyl 5-phosphate (R00239, EC 2.7.2.11). Catalysed by glutamate 5-kinase: C0V82_14955.
Step 2: L-Glutamyl 5-phosphate <=> L-Glutamate 5-semialdehyde. L-Glutamate 5-semialdehyde + Orthophosphate + NADP+ <=> L-Glutamyl 5-phosphate + NADPH + H+ (R03313, EC 1.2.1.41). Catalysed by glutamate-5-semialdehyde dehydrogenase: C0V82_04745.
Step 3: L-Glutamate 5-semialdehyde <=> (S)-1-Pyrroline-5-carboxylate. L-Glutamate 5-semialdehyde <=> (S)-1-Pyrroline-5-carboxylate + H2O (R03314). Non-enzymatic.
Step 4: (S)-1-Pyrroline-5-carboxylate <=> L-Proline. L-Proline + NADP+ <=> (S)-1-Pyrroline-5-carboxylate + NADPH + H+ (R01251, EC 1.5.1.2). Catalysed by pyrroline-5-carboxylate reductase: C0V82_01005, C0V82_20300.

Propanoyl-CoA metabolism, propanoyl-CoA => succinyl-CoA (module M00741, complete in this genome)
Step 1: Propanoyl-CoA <=> (S)-Methylmalonyl-CoA. ATP + Propanoyl-CoA + HCO3- <=> ADP + Orthophosphate + (S)-Methylmalonyl-CoA (R01859, EC 6.4.1.3). Catalysed by propionyl-CoA carboxylase alpha subunit: C0V82_25020; propionyl-CoA carboxylase beta subunit: C0V82_25015.
Step 2: (S)-Methylmalonyl-CoA <=> (R)-Methylmalonyl-CoA. (R)-Methylmalonyl-CoA <=> (S)-Methylmalonyl-CoA (R02765, EC 5.1.99.1). Catalysed by methylmalonyl-CoA/ethylmalonyl-CoA epimerase: mce (C0V82_00870).
Step 3: (R)-Methylmalonyl-CoA <=> Succinyl-CoA (R00833, EC 5.4.99.2). Catalysed by methylmalonyl-CoA mutase: C0V82_25025.

Assimilatory nitrate reduction, nitrate => ammonia (module M00531, complete in this genome)
Step 1: Nitrate <=> Nitrite. Nitrite + Acceptor + H2O <=> Nitrate + Reduced acceptor (R00798, EC 1.7.99.-). Catalysed by assimilatory nitrate reductase catalytic subunit: C0V82_25155; nitrate reductase (cytochrome): C0V82_22560, C0V82_25690; nitrate reductase (cytochrome), electron transfer subunit: C0V82_22555, C0V82_25695.
Step 2: Nitrite <=> Ammonia. Ammonia + 3 NAD+ + 2 H2O <=> Nitrite + 3 NADH + 3 H+ (R00787, EC 1.7.1.4). Catalysed by nitrite reductase [NAD(P)H] small subunit: nirD (C0V82_25160); nitrite reductase [NAD(P)H] large subunit: C0V82_25165. Alternatively: Ammonia + 3 NADP+ + 2 H2O <=> Nitrite + 3 NADPH + 3 H+ (R00789, EC 1.7.1.4). Catalysed by nitrite reductase [NAD(P)H] small subunit: nirD; nitrite reductase [NAD(P)H] large subunit: C0V82_25165.

Phosphatidylcholine (PC) biosynthesis, PE => PC (module M00091, complete in this genome)
Step 1: Phosphatidylethanolamine <=> Phosphatidyl-N-methylethanolamine. S-Adenosyl-L-methionine + Phosphatidylethanolamine <=> S-Adenosyl-L-homocysteine + Phosphatidyl-N-methylethanolamine (R02056, EC 2.1.1.17). Catalysed by phosphatidylethanolamine/phosphatidyl-N-methylethanolamine N-methyltransferase: C0V82_13390.
Step 2: Phosphatidyl-N-methylethanolamine <=> Phosphatidyl-N-dimethylethanolamine. S-Adenosyl-L-methionine + Phosphatidyl-N-methylethanolamine <=> S-Adenosyl-L-homocysteine + Phosphatidyl-N-dimethylethanolamine (R03424, EC 2.1.1.71). Catalysed by phosphatidylethanolamine/phosphatidyl-N-methylethanolamine N-methyltransferase: C0V82_13390.
Step 3: Phosphatidyl-N-dimethylethanolamine <=> Phosphatidylcholine. S-Adenosyl-L-methionine + Phosphatidyl-N-dimethylethanolamine <=> S-Adenosyl-L-homocysteine + Phosphatidylcholine (R01320, EC 2.1.1.71). Catalysed by phosphatidylethanolamine/phosphatidyl-N-methylethanolamine N-methyltransferase: C0V82_13390.

Phosphatidylethanolamine (PE) biosynthesis, PA => PS => PE (module M00093, complete in this genome)
Step 1: Phosphatidate <=> CDP-diacylglycerol. CTP + Phosphatidate <=> Diphosphate + CDP-diacylglycerol (R01799, EC 2.7.7.41). Catalysed by phosphatidate cytidylyltransferase: C0V82_06055.
Step 2: CDP-diacylglycerol <=> Phosphatidylserine. CDP-diacylglycerol + L-Serine <=> CMP + Phosphatidylserine (R01800, EC 2.7.8.8). Catalysed by CDP-diacylglycerol---serine O-phosphatidyltransferase: pssA (C0V82_24035).
Step 3: Phosphatidylserine <=> Phosphatidylethanolamine. Phosphatidylserine <=> Phosphatidylethanolamine + CO2 (R02055, EC 4.1.1.65). Catalysed by phosphatidylserine decarboxylase: C0V82_24040.

Arginine biosynthesis, ornithine => arginine (module M00844, complete in this genome)
Step 1: Carbamoyl phosphate + L-Ornithine <=> L-Citrulline. Carbamoyl phosphate + L-Ornithine <=> Orthophosphate + L-Citrulline (R01398, EC 2.1.3.3). Catalysed by ornithine carbamoyltransferase: argF (C0V82_10765).
Step 2: L-Citrulline + L-Aspartate <=> N-(L-Arginino)succinate. ATP + L-Citrulline + L-Aspartate <=> AMP + Diphosphate + N-(L-Arginino)succinate (R01954, EC 6.3.4.5). Catalysed by argininosuccinate synthase: C0V82_12155.
Step 3: N-(L-Arginino)succinate <=> L-Arginine + Fumarate. N-(L-Arginino)succinate <=> Fumarate + L-Arginine (R01086, EC 4.3.2.1). Catalysed by argininosuccinate lyase: argH (C0V82_00055).

UDP-Xyl/L-Ara biosynthesis, UDP-Glc => UDP-Xyl => UDP-L-Ala (module M00997, complete in this genome)
Step 1: UDP-glucose <=> UDP-glucuronate. UDP-glucose + H2O + 2 NAD+ <=> UDP-glucuronate + 2 NADH + 2 H+ (R00286, EC 1.1.1.22). Catalysed by UDPglucose 6-dehydrogenase: C0V82_08490, C0V82_14405.
Step 2: UDP-glucuronate <=> UDP-D-xylose. UDP-glucuronate <=> UDP-D-xylose + CO2 (R01384, EC 4.1.1.35). Catalysed by UDP-glucuronate decarboxylase: C0V82_24470.
Step 3: UDP-D-xylose <=> UDP-L-arabinose. UDP-L-arabinose <=> UDP-D-xylose (R01473, EC 5.1.3.5). Catalysed by UDP-arabinose 4-epimerase: galE (C0V82_14310).

GDP-Man biosynthesis, Fru-6P => GDP-Man (module M01000, complete in this genome)
Step 1: D-Fructose 6-phosphate <=> D-Mannose 6-phosphate. D-Mannose 6-phosphate <=> D-Fructose 6-phosphate (R00772, EC 5.3.1.8). Catalysed by mannose-1-phosphate guanylyltransferase / mannose-6-phosphate isomerase: C0V82_15660, C0V82_24575; mannose-6-phosphate isomerase: C0V82_13090, C0V82_23930.
Step 2: D-Mannose 6-phosphate <=> D-Mannose 1-phosphate (R01818, EC 5.4.2.8). Catalysed by phosphomannomutase: C0V82_08485.
Step 3: D-Mannose 1-phosphate <=> GDP-mannose. GTP + D-Mannose 1-phosphate <=> Diphosphate + GDP-mannose (R00885, EC 2.7.7.13). Catalysed by mannose-1-phosphate guanylyltransferase / mannose-6-phosphate isomerase: C0V82_15660, C0V82_24575.

Cysteine biosynthesis, serine => cysteine (module M00021, complete in this genome)
Step 1: L-Serine <=> O-Acetyl-L-serine. L-Serine + Acetyl-CoA <=> O-Acetyl-L-serine + CoA (R00586, EC 2.3.1.30). Catalysed by serine O-acetyltransferase: cysE (C0V82_24680).
Step 2: O-Acetyl-L-serine + Hydrogen sulfide <=> L-Cysteine. O-Acetyl-L-serine + Hydrogen sulfide <=> L-Cysteine + Acetate (R00897, EC 2.5.1.47). Catalysed by cysteine synthase: C0V82_03270, cysK (C0V82_09835).

Polyamine biosynthesis, arginine => ornithine => putrescine (module M00134, complete in this genome)
Step 1: L-Arginine <=> L-Ornithine. L-Arginine + H2O <=> L-Ornithine + Urea (R00551, EC 3.5.3.1). Catalysed by arginase: C0V82_21695.
Step 2: L-Ornithine <=> Putrescine. L-Ornithine <=> Putrescine + CO2 (R00670, EC 4.1.1.17). Catalysed by ornithine decarboxylase: C0V82_01355, C0V82_09520, C0V82_14720.

Glutathione biosynthesis, glutamate => glutathione (module M00118, complete in this genome)
Step 1: L-Glutamate <=> gamma-L-Glutamyl-L-cysteine. ATP + L-Glutamate + L-Cysteine <=> ADP + Orthophosphate + gamma-L-Glutamyl-L-cysteine (R00894, EC 6.3.2.2). Catalysed by glutamate---cysteine ligase: C0V82_00110.
Step 2: gamma-L-Glutamyl-L-cysteine <=> Glutathione. ATP + gamma-L-Glutamyl-L-cysteine + Glycine <=> ADP + Orthophosphate + Glutathione (R00497, EC 6.3.2.3). Catalysed by glutathione synthase: C0V82_11980.

CAM (Crassulacean acid metabolism), light (module M00169, complete in this genome)
Step 1: (S)-Malate <=> Pyruvate + CO2. (S)-Malate + NADP+ <=> Pyruvate + CO2 + NADPH + H+ (R00216, EC 1.1.1.40). Catalysed by malate dehydrogenase (oxaloacetate-decarboxylating)(NADP+): C0V82_04295, C0V82_08290.
Step 2: Pyruvate <=> Phosphoenolpyruvate. ATP + Pyruvate + Orthophosphate <=> AMP + Phosphoenolpyruvate + Diphosphate (R00206, EC 2.7.9.1). Catalysed by pyruvate, orthophosphate dikinase: C0V82_00120.

Proline degradation, proline => glutamate (module M00970, complete in this genome)
Step 1: L-Proline <=> (S)-1-Pyrroline-5-carboxylate. L-Proline + Quinone <=> (S)-1-Pyrroline-5-carboxylate + Hydroquinone (R01253, EC 1.5.5.2). Catalysed by RHH-type transcriptional regulator, proline utilization regulon repressor / proline dehydrogenase / delta 1-pyrroline-5-carboxylate dehydrogenase: C0V82_00185.
Step 2: (S)-1-Pyrroline-5-carboxylate <=> L-Glutamate 5-semialdehyde. L-Glutamate 5-semialdehyde <=> (S)-1-Pyrroline-5-carboxylate + H2O (R03314). Non-enzymatic.
Step 3: L-Glutamate 5-semialdehyde <=> L-Glutamate. L-Glutamate 5-semialdehyde + NADP+ + H2O <=> L-Glutamate + NADPH + H+ (R13148, EC 1.2.1.88). Catalysed by RHH-type transcriptional regulator, proline utilization regulon repressor / proline dehydrogenase / delta 1-pyrroline-5-carboxylate dehydrogenase: C0V82_00185.

GDP-L-Fuc biosynthesis, GDP-Man => GDP-L-Fuc (module M01016, complete in this genome)
Step 1: GDP-mannose <=> GDP-4-dehydro-6-deoxy-D-mannose. GDP-mannose <=> GDP-4-dehydro-6-deoxy-D-mannose + H2O (R00888, EC 4.2.1.47). Catalysed by GDPmannose 4,6-dehydratase: C0V82_15950, gmd (C0V82_23910).
Step 2: GDP-4-dehydro-6-deoxy-D-mannose <=> GDP-L-fucose. GDP-L-fucose + NADP+ <=> GDP-4-dehydro-6-deoxy-D-mannose + NADPH + H+ (R05692, EC 1.1.1.271). Catalysed by GDP-L-fucose synthase: C0V82_23905.

Reductive pentose phosphate cycle (Calvin cycle) (module M00165, partly present)
Step 1: CO2 + D-Ribulose 1,5-bisphosphate <=> 3-Phospho-D-glycerate. Reaction R00024. No gene is listed for this step.
Step 2: 3-Phospho-D-glycerate <=> 3-Phospho-D-glyceroyl phosphate. Reaction R01512 (pgk), as in step 7 of module M00001.
Step 3: 3-Phospho-D-glyceroyl phosphate <=> D-Glyceraldehyde 3-phosphate. Reaction R01061 (gap), as in step 6 of module M00001.
Step 4: D-Glyceraldehyde 3-phosphate <=> Glycerone phosphate. Reaction R01015 (C0V82_02605, C0V82_17500), as in step 5 of module M00001.
Step 5: D-Glyceraldehyde 3-phosphate + Glycerone phosphate <=> D-Fructose 1,6-bisphosphate. Reaction R01068 (C0V82_01855), as in step 4 of module M00001.
Step 6: D-Fructose 1,6-bisphosphate <=> D-Fructose 6-phosphate. Reaction R00762 (glpX), as in step 8 of module M00003.
Step 7: D-Fructose 6-phosphate + D-Glyceraldehyde 3-phosphate <=> D-Erythrose 4-phosphate + D-Xylulose 5-phosphate. Reaction R01067 (tkt), as in step 1 of module M00007.
Step 8: D-Erythrose 4-phosphate + Glycerone phosphate <=> Sedoheptulose 1,7-bisphosphate. Sedoheptulose 1,7-bisphosphate <=> Glycerone phosphate + D-Erythrose 4-phosphate (R01829, EC 4.1.2.13). Catalysed by fructose-bisphosphate aldolase, class I: C0V82_01855.
Step 9: From the product of step 7: D-Erythrose 4-phosphate + D-Fructose 6-phosphate <=> Sedoheptulose 7-phosphate + D-Glyceraldehyde 3-phosphate. Reaction R08575 (fsa), as in step 2 of module M00007.
Step 10: From the product of step 8: Sedoheptulose 1,7-bisphosphate <=> Sedoheptulose 7-phosphate. Sedoheptulose 1,7-bisphosphate + H2O <=> Sedoheptulose 7-phosphate + Orthophosphate (R01845, EC 3.1.3.11, 3.1.3.37). Catalysed by fructose-1,6-bisphosphatase II / sedoheptulose-1,7-bisphosphatase: glpX.
Step 11: Sedoheptulose 7-phosphate + D-Glyceraldehyde 3-phosphate <=> D-Ribose 5-phosphate + D-Xylulose 5-phosphate. Reaction R01641 (tkt), as in step 3 of module M00007.
Step 12: D-Ribose 5-phosphate <=> D-Ribulose 5-phosphate. Reaction R01056 (rpiB), as in step 5 of module M00007.
Step 13: From the product of step 11: D-Xylulose 5-phosphate <=> D-Ribulose 5-phosphate. Reaction R01529 (C0V82_09120), as in step 4 of module M00007.
Step 14: D-Ribulose 5-phosphate <=> D-Ribulose 1,5-bisphosphate. Reaction R01523. No gene is listed for this step.

Pentose phosphate pathway (Pentose phosphate cycle) (module M00004, partly present)
Step 1: beta-D-Glucose 6-phosphate <=> D-Glucono-1,5-lactone 6-phosphate. Reaction R02736 (zwf), as in step 1 of module M00008. Alternatively: beta-D-Glucose 6-phosphate + NAD+ <=> D-Glucono-1,5-lactone 6-phosphate + NADH + H+ (R10907, EC 1.1.1.363). Catalysed by glucose-6-phosphate 1-dehydrogenase: zwf.
Step 2: D-Glucono-1,5-lactone 6-phosphate <=> 6-Phospho-D-gluconate. Reaction R02035 (pgl, C0V82_20175), as in step 2 of module M00008.
Step 3: 6-Phospho-D-gluconate <=> D-Ribulose 5-phosphate. Reaction R01528 or R10221. No gene is listed for this step.
Step 4: D-Ribulose 5-phosphate <=> D-Xylulose 5-phosphate. Reaction R01529 (C0V82_09120), as in step 4 of module M00007.
Step 5: From the product of step 3: D-Ribulose 5-phosphate <=> D-Ribose 5-phosphate. Reaction R01056 (rpiB), as in step 5 of module M00007.
Step 6: D-Ribose 5-phosphate + D-Xylulose 5-phosphate <=> Sedoheptulose 7-phosphate + D-Glyceraldehyde 3-phosphate. Reaction R01641 (tkt), as in step 3 of module M00007.
Step 7: Sedoheptulose 7-phosphate + D-Glyceraldehyde 3-phosphate <=> D-Erythrose 4-phosphate + D-Fructose 6-phosphate. Reaction R08575 (fsa), as in step 2 of module M00007.
Step 8: D-Erythrose 4-phosphate + D-Xylulose 5-phosphate <=> D-Fructose 6-phosphate + D-Glyceraldehyde 3-phosphate. Reaction R01067 (tkt), as in step 1 of module M00007.
Step 9: D-Fructose 6-phosphate <=> alpha-D-Glucose 6-phosphate. Reaction R13199 (C0V82_05065), as in step 2 of module M00001.
Step 10: alpha-D-Glucose 6-phosphate <=> beta-D-Glucose 6-phosphate (R02739, EC 5.3.1.9). Catalysed by glucose-6-phosphate isomerase: C0V82_05065.

Heme biosynthesis, plants and bacteria, glutamate => heme (module M00121, partly present)
Step 1: L-Glutamate <=> L-Glutamyl-tRNA(Glu). tRNA(Glu) + L-Glutamate + ATP <=> L-Glutamyl-tRNA(Glu) + Diphosphate + AMP (R05578, EC 6.1.1.17). Catalysed by glutamyl-tRNA synthetase: C0V82_03090, C0V82_05985.
Step 2: L-Glutamyl-tRNA(Glu) <=> (S)-4-Amino-5-oxopentanoate. Reaction R04109. No gene is listed for this step.
Step 3: (S)-4-Amino-5-oxopentanoate <=> 5-Aminolevulinate. 5-Aminolevulinate <=> (S)-4-Amino-5-oxopentanoate (R02272, EC 5.4.3.8). Catalysed by glutamate-1-semialdehyde 2,1-aminomutase: C0V82_23475.
Step 4: 5-Aminolevulinate <=> Porphobilinogen. 2 5-Aminolevulinate <=> Porphobilinogen + 2 H2O (R00036, EC 4.2.1.24). Catalysed by porphobilinogen synthase: C0V82_02995.
Step 5: Porphobilinogen <=> Hydroxymethylbilane. 4 Porphobilinogen + H2O <=> Hydroxymethylbilane + 4 Ammonia (R00084, EC 2.5.1.61). Catalysed by hydroxymethylbilane synthase: C0V82_07010.
Step 6: Hydroxymethylbilane <=> Uroporphyrinogen III. Hydroxymethylbilane <=> Uroporphyrinogen III + H2O (R03165, EC 4.2.1.75). Catalysed by uroporphyrinogen-III synthase: C0V82_07005.
Step 7: Uroporphyrinogen III <=> Coproporphyrinogen III. Uroporphyrinogen III <=> Coproporphyrinogen III + 4 CO2 (R03197, EC 4.1.1.37). Catalysed by uroporphyrinogen decarboxylase: C0V82_12025.
Step 8: Coproporphyrinogen III <=> Protoporphyrinogen IX. Coproporphyrinogen III + Oxygen <=> Protoporphyrinogen IX + 2 CO2 + 2 H2O (R03220, EC 1.3.3.3). Catalysed by coproporphyrinogen III oxidase: C0V82_09455. Alternatively: Coproporphyrinogen III + 2 S-Adenosyl-L-methionine <=> Protoporphyrinogen IX + 2 CO2 + 2 L-Methionine + 2 5'-Deoxyadenosine (R06895, EC 1.3.98.3). Catalysed by oxygen-independent coproporphyrinogen III oxidase: hemN (C0V82_02360).
Step 9: Protoporphyrinogen IX <=> Protoporphyrin. Protoporphyrinogen IX + 3 Acceptor <=> Protoporphyrin + 3 Reduced acceptor (R12605, EC 1.3.99.-). Catalysed by protoporphyrinogen IX oxidase: C0V82_11385.
Step 10: Protoporphyrin <=> Heme. Protoporphyrin + Fe2+ <=> Heme + 2 H+ (R00310, EC 4.98.1.1). Catalysed by protoporphyrin/coproporphyrin ferrochelatase: C0V82_16520.

KDO2-lipid A biosynthesis, Raetz pathway, LpxL-LpxM type (module M00060, partly present)
Step 1: UDP-N-acetyl-alpha-D-glucosamine <=> UDP-3-O-(3-hydroxytetradecanoyl)-N-acetylglucosamine. (3R)-3-Hydroxytetradecanoyl-[acyl-carrier protein] + UDP-N-acetyl-alpha-D-glucosamine <=> Acyl-carrier protein + UDP-3-O-(3-hydroxytetradecanoyl)-N-acetylglucosamine (R04567, EC 2.3.1.129). Catalysed by UDP-N-acetylglucosamine acyltransferase: C0V82_06020.
Step 2: UDP-3-O-(3-hydroxytetradecanoyl)-N-acetylglucosamine <=> UDP-3-O-(3-hydroxytetradecanoyl)-D-glucosamine. UDP-3-O-(3-hydroxytetradecanoyl)-N-acetylglucosamine + H2O <=> UDP-3-O-(3-hydroxytetradecanoyl)-D-glucosamine + Acetate (R04587, EC 3.5.1.108). Catalysed by UDP-3-O-[3-hydroxymyristoyl] N-acetylglucosamine deacetylase: C0V82_07550.
Step 3: UDP-3-O-(3-hydroxytetradecanoyl)-D-glucosamine <=> UDP-2,3-bis(3-hydroxytetradecanoyl)glucosamine. UDP-3-O-(3-hydroxytetradecanoyl)-D-glucosamine + (3R)-3-Hydroxytetradecanoyl-[acyl-carrier protein] <=> UDP-2,3-bis(3-hydroxytetradecanoyl)glucosamine + Acyl-carrier protein (R04550, EC 2.3.1.191). Catalysed by UDP-3-O-[3-hydroxymyristoyl] glucosamine N-acyltransferase: lpxD (C0V82_06030).
Step 4: UDP-2,3-bis(3-hydroxytetradecanoyl)glucosamine <=> Lipid X. UDP-2,3-bis(3-hydroxytetradecanoyl)glucosamine + H2O <=> UMP + Lipid X (R04549, EC 3.6.1.54). Catalysed by UDP-2,3-diacylglucosamine hydrolase: C0V82_06015.
Step 5: UDP-2,3-bis(3-hydroxytetradecanoyl)glucosamine + Lipid X <=> Lipid A disaccharide. UDP-2,3-bis(3-hydroxytetradecanoyl)glucosamine + Lipid X <=> UDP + Lipid A disaccharide (R04606, EC 2.4.1.182). Catalysed by lipid-A-disaccharide synthase: lpxB (C0V82_06010).
Step 6: Lipid A disaccharide <=> 2,3,2'3'-Tetrakis(3-hydroxytetradecanoyl)-D-glucosaminyl-1,6-beta-D-glucosamine 1,4'-bisphosphate. ATP + Lipid A disaccharide <=> ADP + 2,3,2'3'-Tetrakis(3-hydroxytetradecanoyl)-D-glucosaminyl-1,6-beta-D-glucosamine 1,4'-bisphosphate (R04657, EC 2.7.1.130). Catalysed by tetraacyldisaccharide 4'-kinase: C0V82_06640.
Step 7: 2,3,2'3'-Tetrakis(3-hydroxytetradecanoyl)-D-glucosaminyl-1,6-beta-D-glucosamine 1,4'-bisphosphate <=> 3-Deoxy-D-manno-octulosonyl-lipid IV(A). 2,3,2'3'-Tetrakis(3-hydroxytetradecanoyl)-D-glucosaminyl-1,6-beta-D-glucosamine 1,4'-bisphosphate + CMP-3-deoxy-D-manno-octulosonate <=> 3-Deoxy-D-manno-octulosonyl-lipid IV(A) + CMP (R04658, EC 2.4.99.12). Catalysed by 3-deoxy-D-manno-octulosonic-acid transferase: C0V82_06645.
Step 8: 3-Deoxy-D-manno-octulosonyl-lipid IV(A) <=> KDO2-lipid IVA. 3-Deoxy-D-manno-octulosonyl-lipid IV(A) + CMP-3-deoxy-D-manno-octulosonate <=> KDO2-lipid IVA + CMP (R05074, EC 2.4.99.13). Catalysed by 3-deoxy-D-manno-octulosonic-acid transferase: C0V82_06645.
Step 9: KDO2-lipid IVA <=> Lauroyl-KDO2-lipid IV(A). Dodecanoyl-[acyl-carrier protein] + KDO2-lipid IVA <=> Lauroyl-KDO2-lipid IV(A) + Acyl-carrier protein (R05146, EC 2.3.1.241). Catalysed by Kdo2-lipid IVA lauroyltransferase/acyltransferase: C0V82_06635.
Step 10: Lauroyl-KDO2-lipid IV(A) <=> KDO2-lipid A. Reaction R05075. No gene is listed for this step.

Methionine biosynthesis, aspartate => homoserine => methionine (module M00017, partly present)
Step 1: L-Aspartate <=> 4-Phospho-L-aspartate. Reaction R00480 (C0V82_11815, C0V82_13060), as in step 1 of module M00016.
Step 2: 4-Phospho-L-aspartate <=> L-Aspartate 4-semialdehyde. Reaction R02291 (C0V82_00455, C0V82_07030), as in step 2 of module M00016.
Step 3: L-Aspartate 4-semialdehyde <=> L-Homoserine. Reaction R01773 (C0V82_01725), as in step 3 of module M00018. Alternatively: Reaction R01775 (C0V82_01725), as in step 3 of module M00018.
Step 4: L-Homoserine <=> O-Succinyl-L-homoserine. Succinyl-CoA + L-Homoserine <=> CoA + O-Succinyl-L-homoserine (R01777, EC 2.3.1.46). Catalysed by homoserine O-acetyltransferase/O-succinyltransferase: C0V82_11685.
Step 5: O-Succinyl-L-homoserine <=> L-Cystathionine. Reaction R03260. No gene is listed for this step.
Step 6: From the product of step 3: L-Homoserine <=> O-Phospho-L-homoserine. Reaction R01771 (C0V82_02005), as in step 4 of module M00018.
Step 7: O-Phospho-L-homoserine <=> L-Cystathionine. Reaction R13363. No gene is listed for this step.
Step 8: L-Cystathionine <=> L-Homocysteine. L-Cystathionine + H2O <=> L-Homocysteine + Ammonia + Pyruvate (R01286, EC 4.4.1.13). Catalysed by cysteine-S-conjugate beta-lyase: metC (C0V82_03245), metC (C0V82_14030).
Step 9: L-Homocysteine <=> L-Methionine. 5-Methyltetrahydrofolate + L-Homocysteine <=> Tetrahydrofolate + L-Methionine (R00946, EC 2.1.1.13). Catalysed by 5-methyltetrahydrofolate--homocysteine methyltransferase: C0V82_01650, C0V82_01655. Alternatively: 5-Methyltetrahydropteroyltri-L-glutamate + L-Homocysteine <=> Tetrahydropteroyltri-L-glutamate + L-Methionine (R04405, EC 2.1.1.14). Catalysed by 5-methyltetrahydropteroyltriglutamate--homocysteine methyltransferase: C0V82_17985.

Catechol meta-cleavage, catechol => acetyl-CoA / 4-methylcatechol => propanoyl-CoA (module M00569, partly present)
Step 1: Catechol <=> 2-Hydroxymuconate semialdehyde. Reaction R00816. No gene is listed for this step.
Step 2: 2-Hydroxymuconate semialdehyde <=> 2-Hydroxymuconate. 2-Hydroxymuconate semialdehyde + NAD+ + H2O <=> 2-Hydroxymuconate + NADH + H+ (R02762, EC 1.2.1.85). Catalysed by aminomuconate-semialdehyde/2-hydroxymuconate-6-semialdehyde dehydrogenase: C0V82_23395.
Step 3: 2-Hydroxymuconate <=> gamma-Oxalocrotonate (R03966, EC 5.3.2.6). Catalysed by 4-oxalocrotonate tautomerase: C0V82_09765.
Step 4: gamma-Oxalocrotonate <=> 2-Hydroxy-2,4-pentadienoate. gamma-Oxalocrotonate <=> 2-Hydroxy-2,4-pentadienoate + CO2 (R02602, EC 4.1.1.77). Catalysed by 2-oxo-3-hexenedioate decarboxylase: C0V82_23405.
Step 5: 2-Hydroxy-2,4-pentadienoate <=> 4-Hydroxy-2-oxopentanoate. 2-Hydroxy-2,4-pentadienoate + H2O <=> 4-Hydroxy-2-oxopentanoate (R02601, EC 4.2.1.80). Catalysed by 2-keto-4-pentenoate hydratase: C0V82_01350, C0V82_23960.
Step 6: 4-Hydroxy-2-oxopentanoate <=> Pyruvate + Acetaldehyde. Acetaldehyde + Pyruvate <=> 4-Hydroxy-2-oxopentanoate (R00750, EC 4.1.3.39). Catalysed by 4-hydroxy 2-oxovalerate aldolase: dmpG (C0V82_21140), C0V82_23400.
Step 7: Acetaldehyde <=> Acetyl-CoA. Acetaldehyde + CoA + NAD+ <=> Acetyl-CoA + NADH + H+ (R00228, EC 1.2.1.10). Catalysed by acetaldehyde dehydrogenase: C0V82_21145.
Step 8: New starting compound: 4-Methylcatechol <=> 2-Hydroxy-5-methyl-cis,cis-muconic semialdehyde. Reaction R05295. No gene is listed for this step.
Step 9: 2-Hydroxy-5-methyl-cis,cis-muconic semialdehyde <=> 2-Hydroxy-5-methyl-cis,cis-muconate. 2-Hydroxy-5-methyl-cis,cis-muconic semialdehyde + NAD+ + H2O <=> 2-Hydroxy-5-methyl-cis,cis-muconate + NADH + H+ (R05353, EC 1.2.1.85). Catalysed by aminomuconate-semialdehyde/2-hydroxymuconate-6-semialdehyde dehydrogenase: C0V82_23395.
Step 10: 2-Hydroxy-5-methyl-cis,cis-muconate <=> 2-Oxo-5-methyl-cis-muconate (R05389, EC 5.3.2.6). Catalysed by 4-oxalocrotonate tautomerase: C0V82_09765.
Step 11: 2-Oxo-5-methyl-cis-muconate <=> 2-Hydroxy-cis-hex-2,4-dienoate. 2-Oxo-5-methyl-cis-muconate <=> 2-Hydroxy-cis-hex-2,4-dienoate + CO2 (R05374, EC 4.1.1.77). Catalysed by 2-oxo-3-hexenedioate decarboxylase: C0V82_23405.
Step 12: 2-Hydroxy-cis-hex-2,4-dienoate <=> 4-Hydroxy-2-oxohexanoic acid. Reaction R05864. No gene is listed for this step.
Step 13: 4-Hydroxy-2-oxohexanoic acid <=> Pyruvate + Propanal. Reaction R05298. No gene is listed for this step.
Step 14: Propanal <=> Propanoyl-CoA. Reaction R09097. No gene is listed for this step.

Phenylacetate degradation, phenylaxetate => acetyl-CoA/succinyl-CoA (module M00878, partly present)
Step 1: Phenylacetic acid <=> Phenylacetyl-CoA. ATP + Phenylacetic acid + CoA <=> AMP + Diphosphate + Phenylacetyl-CoA (R02539, EC 6.2.1.30). Catalysed by phenylacetate-CoA ligase: paaF (C0V82_12895), C0V82_13780, C0V82_18440.
Step 2: Phenylacetyl-CoA <=> 2-(1,2-Epoxy-1,2-dihydrophenyl)acetyl-CoA. Phenylacetyl-CoA + Oxygen + NADPH + H+ <=> 2-(1,2-Epoxy-1,2-dihydrophenyl)acetyl-CoA + H2O + NADP+ (R09838, EC 1.14.13.149). Catalysed by ring-1,2-phenylacetyl-CoA epoxidase subunit PaaA: C0V82_12820; ring-1,2-phenylacetyl-CoA epoxidase subunit PaaB: C0V82_12815; ring-1,2-phenylacetyl-CoA epoxidase subunit PaaC: paaI (C0V82_12810); ring-1,2-phenylacetyl-CoA epoxidase subunit PaaD: paaJ (C0V82_12805); ring-1,2-phenylacetyl-CoA epoxidase subunit PaaE: paaK (C0V82_12800).
Step 3: 2-(1,2-Epoxy-1,2-dihydrophenyl)acetyl-CoA <=> 2-Oxepin-2(3H)-ylideneacetyl-CoA (R09837, EC 5.3.3.18). Catalysed by 2-(1,2-epoxy-1,2-dihydrophenyl)acetyl-CoA isomerase: C0V82_12840, C0V82_24585.
Step 4: 2-Oxepin-2(3H)-ylideneacetyl-CoA <=> 3-Oxo-5,6-dehydrosuberyl-CoA semialdehyde. 2-Oxepin-2(3H)-ylideneacetyl-CoA + H2O <=> 3-Oxo-5,6-dehydrosuberyl-CoA semialdehyde (R09836, EC 3.3.2.12). Catalysed by oxepin-CoA hydrolase / 3-oxo-5,6-dehydrosuberyl-CoA semialdehyde dehydrogenase: C0V82_12845.
Step 5: 3-Oxo-5,6-dehydrosuberyl-CoA semialdehyde <=> 3-Oxo-5,6-dehydrosuberyl-CoA. 3-Oxo-5,6-dehydrosuberyl-CoA semialdehyde + NADP+ + H2O <=> 3-Oxo-5,6-dehydrosuberyl-CoA + NADPH + H+ (R09820, EC 1.2.1.91). Catalysed by oxepin-CoA hydrolase / 3-oxo-5,6-dehydrosuberyl-CoA semialdehyde dehydrogenase: C0V82_12845.
Step 6: 3-Oxo-5,6-dehydrosuberyl-CoA <=> 5-Carboxy-2-pentenoyl-CoA. 3-Oxo-5,6-dehydrosuberyl-CoA + CoA <=> 5-Carboxy-2-pentenoyl-CoA + Acetyl-CoA (R09839, EC 2.3.1.223). Catalysed by 2-(1,2-epoxy-1,2-dihydrophenyl)acetyl-CoA isomerase: C0V82_12840, C0V82_24585.
Step 7: 5-Carboxy-2-pentenoyl-CoA <=> (3S)-3-Hydroxyadipyl-CoA. 5-Carboxy-2-pentenoyl-CoA + H2O <=> (3S)-3-Hydroxyadipyl-CoA (R06942, EC 4.2.1.17). Catalysed by enoyl-CoA hydratase: C0V82_23500.
Step 8: (3S)-3-Hydroxyadipyl-CoA <=> 3-Oxoadipyl-CoA. (3S)-3-Hydroxyadipyl-CoA + NAD+ <=> 3-Oxoadipyl-CoA + NADH + H+ (R06941, EC 1.1.1.157). Catalysed by 3-hydroxybutyryl-CoA dehydrogenase: C0V82_11270, C0V82_12835, C0V82_22830.
Step 9: 3-Oxoadipyl-CoA <=> Succinyl-CoA. Succinyl-CoA + Acetyl-CoA <=> CoA + 3-Oxoadipyl-CoA (R00829, EC 2.3.1.16). Catalysed by acetyl-CoA acyltransferase: C0V82_04985.

Riboflavin biosynthesis, plants and bacteria, GTP => riboflavin/FMN/FAD (module M00125, partly present)
Step 1: GTP <=> 2,5-Diamino-6-(5-phospho-D-ribosylamino)pyrimidin-4(3H)-one. GTP + 4 H2O <=> Formate + 2,5-Diamino-6-(5-phospho-D-ribosylamino)pyrimidin-4(3H)-one + 2 Orthophosphate (R00425, EC 3.5.4.25). Catalysed by GTP cyclohydrolase II: ribA (C0V82_12520), ribA (C0V82_24110); 3,4-dihydroxy 2-butanone 4-phosphate synthase / GTP cyclohydrolase II: ribB (C0V82_23590).
Step 2: 2,5-Diamino-6-(5-phospho-D-ribosylamino)pyrimidin-4(3H)-one <=> 5-Amino-6-(5'-phosphoribosylamino)uracil. 2,5-Diamino-6-(5-phospho-D-ribosylamino)pyrimidin-4(3H)-one + H2O <=> 5-Amino-6-(5'-phosphoribosylamino)uracil + Ammonia (R03459, EC 3.5.4.26). Catalysed by diaminohydroxyphosphoribosylaminopyrimidine deaminase / 5-amino-6-(5-phosphoribosylamino)uracil reductase: ribD (C0V82_23530).
Step 3: 5-Amino-6-(5'-phosphoribosylamino)uracil <=> 5-Amino-6-(5'-phospho-D-ribitylamino)uracil. 5-Amino-6-(5'-phospho-D-ribitylamino)uracil + NADP+ <=> 5-Amino-6-(5'-phosphoribosylamino)uracil + NADPH + H+ (R03458, EC 1.1.1.193). Catalysed by diaminohydroxyphosphoribosylaminopyrimidine deaminase / 5-amino-6-(5-phosphoribosylamino)uracil reductase: ribD.
Step 4: 5-Amino-6-(5'-phospho-D-ribitylamino)uracil <=> 5-Amino-6-(1-D-ribitylamino)uracil. Reaction R07280. No gene is listed for this step.
Step 5: New starting compound: D-Ribulose 5-phosphate <=> L-3,4-Dihydroxybutan-2-one 4-phosphate. D-Ribulose 5-phosphate <=> L-3,4-Dihydroxybutan-2-one 4-phosphate + Formate (R07281, EC 4.1.99.12). Catalysed by 3,4-dihydroxy 2-butanone 4-phosphate synthase / GTP cyclohydrolase II: ribB.
Step 6: 5-Amino-6-(1-D-ribitylamino)uracil + L-3,4-Dihydroxybutan-2-one 4-phosphate <=> 6,7-Dimethyl-8-(D-ribityl)lumazine. 5-Amino-6-(1-D-ribitylamino)uracil + L-3,4-Dihydroxybutan-2-one 4-phosphate <=> 6,7-Dimethyl-8-(D-ribityl)lumazine + 2 H2O + Orthophosphate (R04457, EC 2.5.1.78). Catalysed by 6,7-dimethyl-8-ribityllumazine synthase: C0V82_23595.
Step 7: 6,7-Dimethyl-8-(D-ribityl)lumazine <=> Riboflavin. 2 6,7-Dimethyl-8-(D-ribityl)lumazine <=> Riboflavin + 5-Amino-6-(1-D-ribitylamino)uracil (R00066, EC 2.5.1.9). Catalysed by riboflavin synthase: C0V82_23585.
Step 8: Riboflavin <=> FMN. ATP + Riboflavin <=> ADP + FMN (R00549, EC 2.7.1.26). Catalysed by riboflavin kinase / FMN adenylyltransferase: C0V82_05960.
Step 9: FMN <=> FAD. ATP + FMN <=> Diphosphate + FAD (R00161, EC 2.7.7.2). Catalysed by riboflavin kinase / FMN adenylyltransferase: C0V82_05960.

Ubiquinone biosynthesis, prokaryotes, chorismate (+ polyprenyl-PP) => ubiquinol (module M00117, partly present)
Step 1: Chorismate <=> 4-Hydroxybenzoate. Reaction R01302. No gene is listed for this step.
Step 2: 4-Hydroxybenzoate + all-trans-Polyprenyl diphosphate <=> 4-Hydroxy-3-polyprenylbenzoate. all-trans-Polyprenyl diphosphate + 4-Hydroxybenzoate <=> 4-Hydroxy-3-polyprenylbenzoate + Diphosphate (R05000, EC 2.5.1.39). Catalysed by 4-hydroxybenzoate polyprenyltransferase: ubiA (C0V82_07200).
Step 3: 4-Hydroxy-3-polyprenylbenzoate <=> 2-Polyprenylphenol. 2-Polyprenylphenol + CO2 <=> 4-Hydroxy-3-polyprenylbenzoate (R04985, EC 4.1.1.98). Catalysed by 4-hydroxy-3-polyprenylbenzoate decarboxylase: C0V82_07185; flavin prenyltransferase: C0V82_08065.
Step 4: 2-Polyprenylphenol <=> 2-Polyprenyl-6-hydroxyphenol. Reaction R08768. No gene is listed for this step.
